Gut microbiome atlas model msp_1793: Sphingolipid metabolism
Organism: Prevotella denticola (metagenomic species pangenome msp_1793)
5 reactions.
The model file names no subsystems; reactions are grouped by the subsystem or pathway that their identifiers have in BiGG, VMH, KEGG or MetaCyc, so a group may be only a fragment of its pathway.

1. beta-D-Galactosyl-1,4-beta-D-glucosylceramide galactohydrolase, EC 3.2.1.23
   H2O + LacCer → beta D-Galactose + Glucocerebroside  (cytosol)

2. Acylneuraminyl hydrolase, EC 3.2.1.18
   H2O + GM4 → Neu5Ac + Cerebroside  (cytosol)

3. Sulfatide sulfohydrolase, EC 3.1.6.1, 3.1.6.8
   H2O + Sulfatide → Sulfate + H+ + Cerebroside  (cytosol)

4. beta-D-Galactosyl-1,4-beta-D-glucosylceramide galactohydrolase, EC 3.2.1.23
   H2O + LacCer → Galactose + Glucocerebroside  (cytosol)

5. Digalactosylceramide galactohydrolase, EC 3.2.1.22
   H2O + Digalactosylceramide → Galactose + Cerebroside  (cytosol)